Transport, Mitochondrial in an organism or community that the file does not name
Subsystem of model_uvarum (saranicolesousa/S4WC), a genome-scale metabolic model of an organism or community that the file does not name. It holds 76 reactions and 21 genes.
The model file names no subsystems; reactions are grouped by the subsystem or pathway that their identifiers have in BiGG, VMH, KEGG or MetaCyc, so a group may be only a fragment of its pathway.

1. 2 Dehydro 3 deoxy D arabino heptonate7 phohsphate mitochondrial transport via diffusion (2DDA7Ptm)
   2-Dehydro-3-deoxy-D-Arabino-heptonate 7-phosphate [cytosol] ⇌ 2-Dehydro-3-deoxy-D-Arabino-heptonate 7-phosphate [mitochondria]

2. 2 Methylbutanal transport  mitochondrial (2MBALDtm)
   2-methylbutyraldehyde [cytosol] ⇌ 2-methylbutyraldehyde [mitochondria]

3. 2 methyl 1 butanol transport  mitochondrial (2MBTOHtm)
   2-methyl-1-butanol [cytosol] ⇌ 2-methyl-1-butanol [mitochondria]

4. Acetaldehyde mitochondrial diffusion (ACALDtm)
   Acetaldehyde [mitochondria] ⇌ Acetaldehyde [cytosol]

5. S adenosyl L homocysteine reversible transport  mitochondrial (AHCYStm)
   S-Adenosyl-L-homocysteine [cytosol] ⇌ S-Adenosyl-L-homocysteine [mitochondria]

6. 2 methylpropanal transport  mitochondrial (2MPPALtm)
   2-methylpropanal [cytosol] ⇌ 2-methylpropanal [mitochondria]

7. 2obut transporter  mitochondrial (2OBUTtm)
   2-Oxobutanoate [cytosol] ⇌ 2-Oxobutanoate [mitochondria]

8. 2 oxoadipate transport out of mitochondria via diffusion (2OXOADPtim)
   2-Oxoadipate [mitochondria] → 2-Oxoadipate [cytosol]

9. 2 phenylethanol reversible transport  mitochondrial (2PHETOHtm)
   2-phenylethanol [mitochondria] ⇌ 2-phenylethanol [cytosol]

10. Alanine transport from mitochondia to cytoplasm (ALAtmi)
   L-Alanine [mitochondria] → L-Alanine [cytosol]

11. Acetate transport  mitochondrial (ACtm)
   Acetate [cytosol] ⇌ Acetate [mitochondria]

12. 2 Isopropylmalate transport  diffusion  mitochondrial (3C3HMPtm)
   3-Carboxy-3-hydroxy-4-methylpentanoate [cytosol] ⇌ 3-Carboxy-3-hydroxy-4-methylpentanoate [mitochondria]
   Genes: GMM39729.1

13. S Adenosyl L methionine reversible transport  mitochondrial (AMETtm)
   S-Adenosyl-L-methionine [cytosol] ⇌ S-Adenosyl-L-methionine [mitochondria]
   Genes: PET8

14. 3 Hexaprenyl 4 5 dihydroxybenzoate transport  mitochondrial (3DH5HPBtm)
   3-Hexaprenyl-4,5-dihydroxybenzoate [cytosol] ⇌ 3-Hexaprenyl-4,5-dihydroxybenzoate [mitochondria]

15. ADPATP transporter  mitochondrial (ATPtm_H)
   ADP [cytosol] + ATP [mitochondria] + H+ [cytosol] → ADP [mitochondria] + ATP [cytosol] + H+ [mitochondria]
   Genes: PET9

16. 3 methylbutanal transport  mitochondrial (3MBALDtm)
   3-Methylbutanal [cytosol] ⇌ 3-Methylbutanal [mitochondria]

17. 3 methyl 2 oxobutanoate transport  diffusion  mitochondrial (3MOBtm)
   3-Methyl-2-oxobutanoate [cytosol] ⇌ 3-Methyl-2-oxobutanoate [mitochondria]

18. 3 Methyl 2 oxopentanoate transport  diffusion  mitochondrial (3MOPtm)
   (S)-3-Methyl-2-oxopentanoate [cytosol] ⇌ (S)-3-Methyl-2-oxopentanoate [mitochondria]

19. CO2 transport  diffusion   mitochondrial (CO2tm)
   CO2 [cytosol] ⇌ CO2 [mitochondria]

20. 3 Octaprenyl 4 hydroxybenzoate mitochondrial transport (3OPHB_5tm)
   3-Hexaprenyl-4-hydroxybenzoate [cytosol] ⇌ 3-Hexaprenyl-4-hydroxybenzoate [mitochondria]

21. CoA transporter  mitochondrial   irreversible (COAtim)
   CoA [cytosol] → CoA [mitochondria]
   Genes: LEU5

22. 4 Aminobenzoate mitochondrial transport via diffusion (4ABZtm)
   4-Aminobenzoate [cytosol] ⇌ 4-Aminobenzoate [mitochondria]

23. CTPCMP antiport (CTPtm)
   CMP [mitochondria] + CTP [cytosol] + 2 H+ [cytosol] → CMP [cytosol] + CTP [mitochondria] + 2 H+ [mitochondria]
   Genes: RIM2

24. Dihydrofolate reversible mitochondrial transport (DHFtm)
   7,8-Dihydrofolate [cytosol] ⇌ 7,8-Dihydrofolate [mitochondria]

25. Dhnpt mitochondrial transport (DHNPTtm), EC 5.1.99.
   Dihydroneopterin [cytosol] ⇌ Dihydroneopterin [mitochondria]

26. Dihydropteroate mitochondrial transport via diffusion (DHPTtm)
   Dihydropteroate [cytosol] ⇌ Dihydropteroate [mitochondria]

27. 4 Hydroxybenzoate mitochondrial transport (4HBZtm)
   4-Hydroxybenzoate [cytosol] ⇌ 4-Hydroxybenzoate [mitochondria]

28. D lactate transport  mitochondrial (D_LACtm)
   H+ [cytosol] + D-Lactate [cytosol] ⇌ H+ [mitochondria] + D-Lactate [mitochondria]

29. D lactatepyruvate antiport  mitochondrial (D_LACt2m)
   D-Lactate [cytosol] + Pyruvate [mitochondria] ⇌ D-Lactate [mitochondria] + Pyruvate [cytosol]

30. Pyruvate mitochondrial transport via proton symport (PYRt2m)
   H+ [cytosol] + Pyruvate [cytosol] ⇌ H+ [mitochondria] + Pyruvate [mitochondria]
   Genes: GMM42715.1 and GMM39944.1

31. D erythrose 4 phosphate mtiochondrial transport via diffusion (E4Ptm)
   D-Erythrose 4-phosphate [cytosol] ⇌ D-Erythrose 4-phosphate [mitochondria]

32. Ethanol transport to mitochondria  diffusion (ETOHtm)
   Ethanol [cytosol] ⇌ Ethanol [mitochondria]

33. Fatty acyl ACP mitochondrial transport (FA120ACPtm)
   Dodecanoyl-ACP (n-C12:0ACP) [mitochondria] → Dodecanoyl-ACP (n-C12:0ACP) [cytosol]

34. Fatty acyl ACP mitochondrial transport (FA140ACPtm)
   Myristoyl-ACP (n-C14:0ACP) [mitochondria] → Myristoyl-ACP (n-C14:0ACP) [cytosol]

35. Fatty acyl ACP mitochondrial transport (FA141ACPtm)
   Cis-tetradec-7-enoyl-[acyl-carrier protein] (n-C14:1) [mitochondria] → Cis-tetradec-7-enoyl-[acyl-carrier protein] (n-C14:1) [cytosol]

36. Fatty acyl ACP mitochondrial transport (FA160ACPtm)
   Palmitoyl-ACP (n-C16:0) [mitochondria] → Palmitoyl-ACP (n-C16:0) [cytosol]

37. Fatty acyl ACP mitochondrial transport (FA161ACPtm)
   cis-hexadec-9-enoyl-[acyl-carrier protein] (n-C16:1) [mitochondria] → cis-hexadec-9-enoyl-[acyl-carrier protein] (n-C16:1) [cytosol]

38. Fatty acyl ACP mitochondrial transport (FA180ACPtm)
   Octadecanoyl-ACP (n-C18:0) [mitochondria] → Octadecanoyl-ACP (n-C18:0) [cytosol]

39. Fatty acyl ACP mitochondrial transport (FA181ACPtm)
   Cis-octadec-11-enoyl-[acyl-carrier protein] (n-C18:1) [mitochondria] → Cis-octadec-11-enoyl-[acyl-carrier protein] (n-C18:1) [cytosol]

40. Fatty acyl ACP mitochondrial transport (FA182ACPtm)
   Octadecynoyl-ACP [mitochondria] → Octadecynoyl-ACP [cytosol]

41. Glycerol 3 phosphate shuttle (GLYC3Ptm)
   Glycerol 3-phosphate [cytosol] → Glycerol 3-phosphate [mitochondria]

42. Glycoaldehyde mitochondrial transport (GCALDtm)
   Glycolaldehyde [cytosol] ⇌ Glycolaldehyde [mitochondria]

43. Glycine mitochondrial transport via proton symport (GLYt2m)
   Glycine [cytosol] + H+ [cytosol] ⇌ Glycine [mitochondria] + H+ [mitochondria]
   Genes: GMM42476.1

44. FAD:FMN antiport (FADFMNtm)
   FAD [cytosol] + FMN [mitochondria] → FAD [mitochondria] + FMN [cytosol]
   Genes: GMM42250.1

45. GTPGDP translocase  mitochondrial  electroneutral (GTPt2m)
   GDP [mitochondria] + GTP [cytosol] + H+ [cytosol] → GDP [cytosol] + GTP [mitochondria] + H+ [mitochondria]
   Genes: GGC1

46. Hydrogen peroxide transport (H2O2tm)
   Hydrogen peroxide [cytosol] ⇌ Hydrogen peroxide [mitochondria]

47. H2O transport  mitochondrial (H2Otm)
   H2O [cytosol] ⇌ H2O [mitochondria]

48. Tryptophol transport  mitochondrial (IND3ETHtm)
   Indole 3-ethanol [cytosol] ⇌ Indole 3-ethanol [mitochondria]

49. Hydroxymethylglutaryl CoA reversible mitochondrial transport (HMGCOAtm)
   Hydroxymethylglutaryl-CoA [cytosol] ⇌ Hydroxymethylglutaryl-CoA [mitochondria]

50. Isopentenyl diphosphate transport  mitochondrial (IPDPtm)
   Isopentenyl diphosphate [cytosol] ⇌ Isopentenyl diphosphate [mitochondria]

51. Isoamyl alcohol transport  mitochondrial (IAMOHtm)
   Isoamyl alcohol [cytosol] ⇌ Isoamyl alcohol [mitochondria]

52. Isobutyl alcohol transport  mitochondrial (IBUTOHtm)
   Isobutyl alcohol [cytosol] ⇌ Isobutyl alcohol [mitochondria]

53. Indole 3 acetaldehyde mitochondrial transport via diffusion (ID3ACALDtm)
   Indole 3-acetaldehyde [cytosol] ⇌ Indole 3-acetaldehyde [mitochondria]

54. Formate mitochondrial transport (FORtm)
   Formate [mitochondria] ⇌ Formate [cytosol]

55. Farnesyl diphosphate transport  mitochondrial (FRDPtm)
   Farnesyl diphosphate [cytosol] ⇌ Farnesyl diphosphate [mitochondria]

56. Fumarate reductase  cytosolicmitochondrial (FRDcm), EC 1.3.5.1, 1.3.99.1
   FADH2 [mitochondria] + Fumarate [cytosol] → FAD [mitochondria] + Succinate [cytosol]
   Genes: FRD1

57. NH3 mitochondrial transport (NH4tm)
   Ammonium [cytosol] ⇌ Ammonium [mitochondria]

58. O2 transport  diffusion (O2tm)
   O2 [cytosol] ⇌ O2 [mitochondria]

59. ppi transport  diffusion (Htp)
   H+ [cytosol] ⇌ H+ [peroxisome/glyoxysome]

60. Phosphatidylethanolamine mitochondrial transport  yeast specific (PEtm_SC)
   Phosphatidylethanolamine [cytosol] ⇌ Phosphatidylethanolamine [mitochondria]

61. Oxaloacetate transport  mitochondrial (OAAt2m)
   H+ [cytosol] + Oxaloacetate [cytosol] ⇌ H+ [mitochondria] + Oxaloacetate [mitochondria]
   Genes: GMM40245.1

62. Ornithine mitochondrial transport via proton antiport (ORNt3m)
   H+ [cytosol] + Ornithine [mitochondria] ⇌ H+ [mitochondria] + Ornithine [cytosol]
   Genes: ORT1

63. Phenylacetaldehyde transport  mitochondrial (PACALDtm)
   Phenylacetaldehyde [cytosol] ⇌ Phenylacetaldehyde [mitochondria]

64. Phosphate transporter  mitochondrial (PIt2m)
   H+ [cytosol] + Phosphate [cytosol] ⇌ H+ [mitochondria] + Phosphate [mitochondria]
   Genes: MIR1 and PIC2

65. Phosphatidate reversible transport  mitochondrial  yeast specific (PAtm_SC)
   Phosphatidate [cytosol] ⇌ Phosphatidate [mitochondria]

66. All trans Pentaprenyl diphosphate transport  mitochondrial (PENDPtm)
   All-trans-Pentaprenyl-diphosphate [cytosol] ⇌ All-trans-Pentaprenyl diphosphate [mitochondria]

67. Proline oxidase  NAD   mitochondrial (PROtm), EC 1.5.1.2, 1.5.99.8
   L-Proline [cytosol] → L-Proline [mitochondria]
   Genes: unknown gene

68. Thiamine diphosphate transport  mitochondria (THMPPtm)
   Thiamine diphosphate [cytosol] → Thiamine diphosphate [mitochondria]
   Genes: GMM43093.1 or GMM39103.1

69. Threonine mitochondrial transport via proton symport (THRt2m)
   H+ [cytosol] + L-Threonine [cytosol] ⇌ H+ [mitochondria] + L-Threonine [mitochondria]
   Genes: unknown gene

70. UTPUMP antiport (UTPtm)
   2 H+ [cytosol] + UMP [mitochondria] + UTP [cytosol] → 2 H+ [mitochondria] + UMP [cytosol] + UTP [mitochondria]
   Genes: RIM2

71. Citrate transport  mitochondrial (CITtbm)
   Citrate [cytosol] + Phosphoenolpyruvate [mitochondria] ⇌ Citrate [mitochondria] + Phosphoenolpyruvate [cytosol]
   Genes: ODC2 or GMM40541.1

72. Citrate transport  mitochondrial (CITtam)
   Citrate [cytosol] + L-Malate [mitochondria] ⇌ Citrate [mitochondria] + L-Malate [cytosol]
   Genes: ODC2 or GMM40541.1

73. 2-oxodicarboylate transporter (mitochondrial) (CITAKGtm)
   2-Oxoglutarate [cytosol] + Citrate [mitochondria] → 2-Oxoglutarate [mitochondria] + Citrate [cytosol]
   Genes: GMM41054.1

74. 2 oxodicarboylate transporter  mitochondrial (OXO2Ctm)
   2-Oxoglutarate [mitochondria] + Oxaloglutarate [cytosol] ⇌ 2-Oxoglutarate [cytosol] + Oxaloglutarate [mitochondria]
   Genes: ODC2

75. Iron  II  uptake  mitochondrial (FE2tm)
   Fe2+ [cytosol] → Fe2+ [mitochondria]
   Genes: GMM42554.1

76. Iron  II  transport (FEtm)
   Fe2+ [mitochondria] → Fe2+ [cytosol]